Steroid biosynthesis in Verminephrobacter eiseniae (strain EF01-2)
Subsystem of Path2Models BMID000000141883, a genome-scale metabolic model of Verminephrobacter eiseniae (strain EF01-2). It holds 3 reactions and 2 genes.
The model assigns no subsystems; reactions are grouped by the KEGG pathway of their KEGG reaction, so a group may be only a fragment of its pathway. Arrows are two-way because the pipeline did not curate directions.

reaction | equation | compartment | EC | gene rule | PMID
MNXR59177_i: farnesyl-diphosphate:farnesyl-diphosphate farnesyltransferase | 2 Farnesyl diphosphate <-> diphosphate(3-) + presqualene diphosphate | intracellular | 2.5.1.-, 2.5.1.103, 2.5.1.21, 2.5.1.96 | MetaCyc_GHY5_70_MONOMER or MetaCyc_GHY5_4418_MONOMER | -
MNXR8602_i: presqualene-diphosphate diphosphate-lyase (reducing, squalene-forming) | H(+) + presqualene diphosphate + NADPH <-> diphosphate(3-) + squalene + NADP(+) | intracellular | 1.3.1.-, 1.3.1.96, 2.5.1.21 | MetaCyc_GHY5_70_MONOMER or MetaCyc_GHY5_4418_MONOMER | -
MNXR4898_i: squalene,NADPH:oxygen oxidoreductase (2,3-epoxidizing) | H(+) + squalene + dioxygen + NADPH <-> (S)-2,3-epoxysqualene + H2O + NADP(+) | intracellular | 1.14.13.132, 1.14.99.7 | - | -